# Cardiolipin Biosynthesis CL(16:0/16:0/16:0/a-25:0) (SMP0205887)

Organism: Homo sapiens
Category: Metabolic

## Description
Cardiolipin (CL) is an important component of the inner mitochondrial membrane where it constitutes about 20% of the total lipid composition. It is essential for the optimal function of numerous enzymes that are involved in mitochondrial energy metabolism (Wikipedia). Cardiolipin biosynthesis occurs mainly in the mitochondria, but there also exists an alternative synthesis route for CDP-diacylglycerol that takes place in the endoplasmic reticulum. This second route may supplement this pathway. All membrane-localized enzymes are coloured dark green in the image. First, dihydroxyacetone phosphate (or glycerone phosphate) from glycolysis is used by the cytosolic enzyme glycerol-3-phosphate dehydrogenase [NAD(+)] to synthesize sn-glycerol 3-phosphate. Second, the mitochondrial outer membrane enzyme glycerol-3-phosphate acyltransferase esterifies an acyl-group to the sn-1 position of sn-glycerol 3-phosphate to form 1-acyl-sn-glycerol 3-phosphate (lysophosphatidic acid or LPA). Third, the enzyme 1-acyl-sn-glycerol-3-phosphate acyltransferase converts LPA into phosphatidic acid (PA or 1,2-diacyl-sn-glycerol 3-phosphate) by esterifying an acyl-group to the sn-2 position of the glycerol backbone. PA is then transferred to the inner mitochondrial membrane to continue cardiolipin synthesis. Fourth, magnesium-dependent phosphatidate cytidylyltransferase catalyzes the conversion of PA into CDP-diacylglycerol. Fifth, CDP-diacylglycerol--glycerol-3-phosphate 3-phosphatidyltransferase synthesizes phosphatidylglycerophosphate (PGP). Sixth, phosphatidylglycerophosphatase and protein-tyrosine phosphatase dephosphorylates PGP to form phosphatidylglycerol (PG). Last, cardiolipin synthase catalyzes the synthesis of cardiolipin by transferring a phosphatidyl group from a second CDP-diacylglycerol to PG. It requires a divalent metal cation cofactor.

## References
PMID 16678169, PMID 21173190, PMID 22409430, PMID 16460752, PMID 24549054, PMID 7772607, PMID 14702039, PMID 17974005